One subsystem of Path2Models BMID000000142802, a genome-scale metabolic model of Listeria monocytogenes SLCC5850: 9 reactions and 5 genes.
The model assigns no subsystems; reactions are grouped by the KEGG pathway of their KEGG reaction, so a group may be only a fragment of its pathway. Arrows are two-way because the pipeline did not curate directions.

1. ATP:pyridoxal 5'-phosphotransferase, EC 2.7.1.35
   H(+) + pyridoxamine 5'-phosphate(1-) + ADP <-> ATP + pyridoxaminium(1+)  (intracellular)
   Genes: LMOSLCC5850_0661
   KEGG R02493

2. pyridoxamine-5'-phosphate phosphohydrolase, EC 3.1.3.74
   H2O + pyridoxamine 5'-phosphate(1-) <-> pyridoxaminium(1+) + phosphate  (intracellular)
   Genes: LMOSLCC5850_0661
   KEGG R02494

3. ATP:pyridoxine 5'-phosphotransferase, EC 2.7.1.-, 2.7.1.35
   H(+) + pyridoxine 5'-phosphate(2-) + ADP <-> ATP + pyridoxine  (intracellular)
   Genes: LMOSLCC5850_0661
   KEGG R01909

4. pyridoxine-5'-phosphate phosphohydrolase, EC 3.1.3.74
   H2O + pyridoxine 5'-phosphate(2-) <-> pyridoxine + phosphate  (intracellular)
   Genes: LMOSLCC5850_0661
   KEGG R01911

5. O-Phospho-4-hydroxy-L-threonine phospho-lyase (adding water), EC 4.2.3.1
   H2O + 4-(phosphonooxy)-L-threonine <-> 4-hydroxy-L-threonine + phosphate  (intracellular)
   Genes: LMOSLCC5850_2550
   KEGG R05086

6. O-Phospho-4-hydroxy-L-threonine:2-oxoglutarate aminotransferase, EC 2.6.1.52
   2-oxoglutarate + 4-(phosphonooxy)-L-threonine <-> (R)-3-hydroxy-2-oxo-4-(phosphonatoooxy)butanoate + L-glutamate  (intracellular)
   Genes: LMOSLCC5850_2835
   KEGG R05085

7. Pyridoxal 5-phosphate synthase, EC 4.3.3.6
   H(+) + pyridoxal 5'-phosphate + 3 H2O + L-glutamate + phosphate <-> D-ribulose 5-phosphate(2-) + L-glutamine zwitterion + D-glyceraldehyde 3-phosphate  (intracellular)
   Genes: LMOSLCC5850_2164 or LMOSLCC5850_2163
   KEGG R07456

8. ATP:pyridoxal 5'-phosphotransferase, EC 2.7.1.35
   H(+) + pyridoxal 5'-phosphate + ADP <-> ATP + pyridoxal  (intracellular)
   Genes: LMOSLCC5850_0661
   KEGG R00174

9. pyridoxal-5'-phosphate phosphohydrolase, EC 3.1.3.74
   pyridoxal + phosphate <-> pyridoxal 5'-phosphate + H2O  (intracellular)
   Genes: LMOSLCC5850_0661
   KEGG R00173

Genes: LMOSLCC5850_2164, LMOSLCC5850_2163, LMOSLCC5850_0661, LMOSLCC5850_2550, LMOSLCC5850_2835

Subsystem: Vitamin B6 metabolism